One subsystem of AGORA2 Moraxella catarrhalis O35E, a genome-scale metabolic model of Moraxella catarrhalis O35E, version 2.01: 109 reactions and 115 genes.
Reactions are grouped by the subsystem they have in other AGORA2 strains.

1. Demand for ATP, Cytosolic
   ATP + H2O -> ADP + H+ + phosphate  (cytoplasm)

2. DNA replication
   -> DNA replication  (cytoplasm)
   Genes: (WP_003673173.1 or EA1_RS04695) and EA1_RS03715 and unknown gene and EA1_RS03845 and (WP_003673172.1 or EA1_RS04680) and unknown gene and EA1_RS00015 and EA1_RS05220 and EA1_RS03840 and (WP_003656825.1 or EA1_RS00770) and unknown gene and EA1_RS04510 and EA1_RS05740 and EA1_RS08115 and unknown gene and (EA1_RS00025 or WP_003672770.1) and EA1_RS07305 and (EA1_RS00010 or EA1_RS02655 or dnaA [WP_003662231.1]) and unknown genes and (EA1_RS07335 or WP_003672057.1) and EA1_RS01625 and EA1_RS07490

3. Protein biosynthesis
   -> Protein biosynthesis  (cytoplasm)
   Genes: EA1_RS06910 and EA1_RS03850 and EA1_RS06880 and EA1_RS00640 and EA1_RS01290 and EA1_RS06865 and unknown gene and EA1_RS07155 and EA1_RS06960 and EA1_RS07095 and EA1_RS03285 and EA1_RS06875 and EA1_RS02640 and EA1_RS06950 and EA1_RS01820 and EA1_RS06815 and EA1_RS05730 and EA1_RS06885 and EA1_RS02685 and EA1_RS06010 and EA1_RS01035 and EA1_RS00600 and EA1_RS05185 and EA1_RS06955 and EA1_RS08170 and EA1_RS04515 and EA1_RS06855 and EA1_RS02720 and EA1_RS06870 and EA1_RS01205 and EA1_RS06210 and (WP_003662249.1 or EA1_RS08260) and EA1_RS01835 and unknown gene and EA1_RS02690 and EA1_RS08300 and EA1_RS06900 and EA1_RS05260 and EA1_RS06985 and EA1_RS01030 and EA1_RS06980 and EA1_RS05645 and EA1_RS01195 and EA1_RS07785 and EA1_RS04705 and EA1_RS05640 and EA1_RS06450 and EA1_RS06845 and EA1_RS01200 and EA1_RS06925 and EA1_RS06005 and EA1_RS02480 and EA1_RS06850 and EA1_RS06965 and EA1_RS00005 and EA1_RS07160 and EA1_RS06905 and EA1_RS06835 and EA1_RS06935 and EA1_RS02645 and EA1_RS00635 and EA1_RS07690 and EA1_RS06895 and EA1_RS06920 and EA1_RS00650 and EA1_RS06890 and EA1_RS06930 and EA1_RS06940 and EA1_RS07040 and EA1_RS05635 and EA1_RS06570 and EA1_RS06995 and EA1_RS00605 and EA1_RS06915 and EA1_RS06205 and EA1_RS06945 and EA1_RS02405

4. RNA transcription
   -> RNA transcription  (cytoplasm)
   Genes: EA1_RS07725 and EA1_RS03960 and (EA1_RS08295 or WP_036378885.1) and EA1_RS06840 and (EA1_RS03080 or rpoD [WP_003656671.1]) and (EA1_RS07410 or WP_003657146.1) and unknown gene and EA1_RS01830 and EA1_RS01215 and EA1_RS04395 and EA1_RS01210 and unknown gene and (EA1_RS02125 or WP_003672917.1)

Boundary reactions, cytoplasm, leaves the system: 4-Hydroxy-benzyl alcohol; 5-deoxyribose; S-Adenosyl-4-methylthio-2-oxobutanoate; Sodium; Biotin; 5-Deoxyadenosine; [ThiS protein].

Boundary reactions, extracellular, both ways: meso-2,6-Diaminoheptanedioate; 7-Aminoclonazepam; chenodeoxycholate; Acetate; 2-Oxoglutarate; L-alanine; L-alanyl-L-aspartate; L-alanyl-L-glutamine; L-alanyl-L-glutamate; L-alanylglycine; L-alanyl-L-histidine; L-alanyl-L-leucine; L-alanyl-L-threonine; 7-Amino Nitrozepam; L-arginine; Arsenobetaine; calcium(2+); Cadmium; L-cysteinylglycine; Chloramphenicol; Cholate; Chloride; Carbon dioxide; Co2+; Cu2+; Clonazepam; deoxycholic acid; glycochenodeoxycholate; Fe2+; Fe3+; Folate; glycocholate; L-glutamate; Glycine; Glycyl-L-asparagine; Glycyl-L-aspartate; glycine betaine; Glycerol; Gly-Cys; Glycyl-L-glutamine; Glycyl-L-glutamate; Glycylleucine; Glycyl-L-methionine; Glycylphenylalanine; Glycylproline; Glycyl-L-tyrosine; proton; Water; Hg2+; L-histidine; potassium; L-lactate; L-malate; D-Methionine; L-methionine; L-methionyl-L-alanine; L-methionine-R-sulfoxide; L-Methionine Sulfoxide; magnesium; Mn2+; Menaquinone 8; Nitrous oxide; Sodium; Nicotinate; Nitrosochloramphenicol; Ammonium; NMN; Nitric oxide; Nitrite; Nitrate; Nitrazepam, Benzalin, Neozepam; O2; oxalate(2-); Lead; Protoheme; hydrogenphosphate; Pimelate; (R)-Pantothenate; Diphosphate; L-proline; Putrescine; Riboflavin; L-serine; sulfate; Spermidine; Succinate; Taurine; taurocholate; taurochenodeoxycholate; Taurodeoxycholic acid; Thiamin; thiosulfate(2-); uracil; Zinc.

Boundary reactions, cytoplasm, both ways: Produced biomass; Peptidoglycan polymer (n-1 subunits); Sulfur; Thiocarboxy-[ThiS protein].

Genes: WP_003673173.1, EA1_RS04695, EA1_RS03715, EA1_RS03845, WP_003673172.1, EA1_RS04680, EA1_RS00015, EA1_RS05220, EA1_RS03840, WP_003656825.1, EA1_RS00770, EA1_RS04510, EA1_RS05740, EA1_RS08115, EA1_RS00025, WP_003672770.1, EA1_RS07305, EA1_RS00010, EA1_RS02655, dnaA, EA1_RS07335, WP_003672057.1, EA1_RS01625, EA1_RS07490, EA1_RS06910, EA1_RS03850, EA1_RS06880, EA1_RS00640, EA1_RS01290, EA1_RS06865, EA1_RS07155, EA1_RS06960, EA1_RS07095, EA1_RS03285, EA1_RS06875, EA1_RS02640, EA1_RS06950, EA1_RS01820, EA1_RS06815, EA1_RS05730, EA1_RS06885, EA1_RS02685, EA1_RS06010, EA1_RS01035, EA1_RS00600, EA1_RS05185, EA1_RS06955, EA1_RS08170, EA1_RS04515, EA1_RS06855, EA1_RS02720, EA1_RS06870, EA1_RS01205, EA1_RS06210, WP_003662249.1, EA1_RS08260, EA1_RS01835, EA1_RS02690, EA1_RS08300, EA1_RS06900, EA1_RS05260, EA1_RS06985, EA1_RS01030, EA1_RS06980, EA1_RS05645, EA1_RS01195, EA1_RS07785, EA1_RS04705, EA1_RS05640, EA1_RS06450, EA1_RS06845, EA1_RS01200, EA1_RS06925, EA1_RS06005, EA1_RS02480, EA1_RS06850, EA1_RS06965, EA1_RS00005, EA1_RS07160, EA1_RS06905, EA1_RS06835, EA1_RS06935, EA1_RS02645, EA1_RS00635, EA1_RS07690, EA1_RS06895, EA1_RS06920, EA1_RS00650, EA1_RS06890, EA1_RS06930, EA1_RS06940, EA1_RS07040, EA1_RS05635, EA1_RS06570, EA1_RS06995, EA1_RS00605, EA1_RS06915, EA1_RS06205, EA1_RS06945, EA1_RS02405, EA1_RS07725, EA1_RS03960, EA1_RS08295, WP_036378885.1, EA1_RS06840, EA1_RS03080, rpoD, EA1_RS07410, WP_003657146.1, EA1_RS01830, EA1_RS01215, EA1_RS04395, EA1_RS01210, EA1_RS02125, WP_003672917.1

Subsystem: Exchange/demand reaction